Methionine and cysteine metabolism in Helicobacter pylori Hp P 28b
Subsystem of AGORA2 Helicobacter pylori Hp P 28b, a genome-scale metabolic model of Helicobacter pylori Hp P 28b, version 2.01. It holds 13 reactions and 12 genes.
Reactions are grouped by the subsystem they have in other AGORA2 strains.

- hydrogen cyanide + 3-mercaptopyruvate -> H+ + Pyruvate + thiocyanate in the cytoplasm. 3-Mercaptopyruvate Sulfurtransferase (EC 2.8.1.2), encoded by AYS38_RS07070 or WP_000376953.1 or WP_001155605.1.
- L-Methionine Sulfoxide + Reduced thioredoxin <-> H2O + L-methionine + Oxidized thioredoxin in the cytoplasm. L-methionine-S-oxide reductase, reversible (EC 1.8.4.13, 1.8.4.14), encoded by AYS38_RS01075.
- ATP + H2O + L-methionine -> S-Adenosyl-L-methionine + phosphate + Diphosphate in the cytoplasm. Methionine Adenosyltransferase (EC 2.5.1.6), encoded by AYS38_RS00935.
- 3 S-Adenosyl-L-methionine <-> 3 5-Methylthioadenosine + 4 H+ + Nicotianamine in the cytoplasm. S-adenosyl-L-methionine:S-adenosyl-L-methionine 3-amino-3-carboxypropyltransferase, encoded by WP_001909781.1.
- O-Acetyl-L-serine + Reduced thioredoxin + thiosulfate(2-) <-> Acetate + L-cysteine + H+ + Sulfite + Oxidized thioredoxin in the cytoplasm. cysteine synthase (Thiosulfate) (EC 2.5.1.47), encoded by WP_001909781.1.
- L-cysteine + H2O -> Hydrogen sulfide + Ammonium + Pyruvate in the cytoplasm. Cysteine Desulfhydrase (EC 4.4.1.1), encoded by AYS38_RS00500 or WP_001242852.1.
- O-Acetyl-L-serine + Hydrogen sulfide -> Acetate + L-cysteine + H+ in the cytoplasm. cysteine synthase (EC 2.5.1.47), encoded by 992114.3.104_8.peg.
- 3-mercaptopyruvate + Sulfite -> Pyruvate + thiosulfate(2-) in the cytoplasm. 3-Mercaptopyruvate:Cyanide Sulfurtransferase (EC 2.8.1.2), encoded by AYS38_RS07070 or WP_001155605.1 or WP_000376953.1.
- S-Ribosyl-L-homocysteine -> 4,5-dihydroxy-2,3-pentanedione + L-homocysteine in the cytoplasm. S-ribosylhomocysteine cleavage enzyme (EC 4.4.1.21), encoded by AYS38_RS00495.
- L-homocysteine + L-serine -> L-cystathionine + H2O in the cytoplasm. Cystathionine Beta-Synthase (EC 4.2.1.22), encoded by 992114.3.104_8.peg.
- L-cystathionine + H2O -> 2-Oxobutanoate + L-cysteine + Ammonium in the cytoplasm. Cystathionine G-Lyase (EC 4.4.1.1), encoded by AYS38_RS00500.
- Acetyl-CoA + L-serine -> O-Acetyl-L-serine + CoA in the cytoplasm. Serine acetyltransferase (EC 2.3.1.30), encoded by 992114.3.1208_1.peg.
- L-serine -> Ammonium + Pyruvate in the cytoplasm. L-Serine Ammonia-Lyase Ec:4.3.1.17, encoded by AYS38_RS00610 and AYS38_RS00610.